One subsystem of pichia (ISCB-Academy/ISCB-Academy-Tutorial-Community-Modelling), a genome-scale metabolic model of an organism or community that the file does not name: 7 reactions and 2 genes.

reaction | equation | compartment | EC | gene rule | PMID
4-Hydroxyphenylpyruvate:oxygen oxidoreductase | 3-(4-Hydroxyphenyl)pyruvate + O2 → CO2 + Homogentisate | cytoplasm | 1.13.11.27 | PICST_46345 | -
Homogentisate:oxygen 1,2-oxidoreductase (decyclizing) | O2 + Homogentisate → H+ + 4-Maleylacetoacetate | cytoplasm | 1.13.11.5 | - | -
Maleylacetoacetate isomerase | 4-Maleylacetoacetate → 4-Fumarylacetoacetate | cytoplasm | 5.2.1.2 | - | -
Fumarylacetoacetase | H2O + 4-Fumarylacetoacetate → H+ + Acetoacetate + Fumarate | cytoplasm | 3.7.1.2 | - | -
Formaldehyde dehydrogenase - Glutathione dependent | NAD+ + hydroxymethylglutathione ⇌ H+ + NADH + S-Formylglutathione | cytoplasm | 1.1.1.284 | PICST_29252 | -
Spermidine acetyltransferase | Acetyl-CoA + Spermidine → H+ + CoA + N1-Acetylspermidine | cytoplasm | 2.3.1.57 | - | -
Spermine acetyltransferase | Acetyl-CoA + Spermine → H+ + CoA + N1-Acetylspermine | cytoplasm | - | - | -

Genes: PICST_46345, PICST_29252

Subsystem: Tyrosine Metabolism